Vitamin B12 metabolism in Capnocytophaga ochracea DSM 7271
Subsystem of AGORA2 Capnocytophaga ochracea DSM 7271, a genome-scale metabolic model of Capnocytophaga ochracea DSM 7271, version 2.01. It holds 6 reactions and 1 gene.

reaction | equation | compartment | EC | gene rule | PMID
Cobinamide adenyltransferase | ATP + Cobinamide + H+ ⇌ Adenosyl cobinamide + triphosphate(5-) | cytosol | 2.5.1.17 | - | -
Adenosyl cobinamide kinase | Adenosyl cobinamide + ATP → Adenosyl cobinamide phosphate + ADP + H+ | cytosol | 2.7.1.156 | - | -
Adenosyl cobinamide phosphate guanyltransferase | Adenosyl cobinamide phosphate + GTP + H+ → Adenosine-GDP-cobinamide + Diphosphate | cytosol | 2.7.1.156 | - | -
Adenosylcobalamin 5-phosphate synthase | Adenosine-GDP-cobinamide + N1-(alpha-D-ribosyl)-5,6-dimethylbenzimidazole → Adenosylcobalamin + GMP + H+ | cytosol | 3.1.3.73 | - | -
Oxygen Independent coproporphyrinogen-III oxidase | 2 S-Adenosyl-L-methionine + Coproporphyrinogen III → 2 CO2 + 2 5-Deoxyadenosine + 2 L-methionine + Protoporphyrinogen IX | cytosol | 1.3.99.22 | g.1959.peg.1583 | -
alpha-ribazole 5-phosphate phosphatase | N1-(5-Phospho-alpha-D-ribosyl)-5,6-dimethylbenzimidazole + H2O → phosphate + N1-(alpha-D-ribosyl)-5,6-dimethylbenzimidazole | cytosol | 3.1.3.- | - | -